A KEGG organism pathway
Organism: Trichosurus vulpecula (common brushtail) (Eukaryotes > Animals > Mammals > other Metatheria) (part 9 of 13)
Genes are placed on KEGG's reference pathway by orthology. The organism may not use every step.

## Further reactions
  Uroporphyrinogen I <=> Coproporphyrinogen I. Uroporphyrinogen I <=> Coproporphyrinogen I + 4 CO2 (R04972, EC 4.1.1.37). Catalysed by uroporphyrinogen decarboxylase: UROD.
  Heme <=> Biliverdin. Heme + 3 [Reduced NADPH---hemoprotein reductase] + 3 Oxygen <=> Biliverdin + CO + Fe2+ + 3 [Oxidized NADPH---hemoprotein reductase] + 3 H2O (R00311, EC 1.14.14.18). Catalysed by heme oxygenase 1: HMOX1 (118851861).
  Heme <=> Cytochrome c. Cytochrome c <=> Apocytochrome c + Heme (R02480, EC 4.4.1.17). Catalysed by cytochrome c heme-lyase: 118838914.
  Heme <=> Heme O. Heme + H2O + trans,trans-Farnesyl diphosphate <=> Heme O + Diphosphate (R07411, EC 2.5.1.141). Catalysed by heme o synthase: 118847913.
  Heme O <=> Heme A. Heme O + H2O + 2 Acceptor <=> Heme A + 2 Reduced acceptor (R07412, EC 1.17.99.9). Catalysed by heme a synthase: COX15 (118828825).
  L-Proline <=> Hydroxyproline. L-Proline + 2-Oxoglutarate + Oxygen <=> Hydroxyproline + Succinate + CO2 (R01252, EC 1.14.11.2). Catalysed by prolyl 4-hydroxylase: P4HA1 (118828402), P4HA3 (118839127), P4HA2 (118844497).
  Hydroxyproline <=> L-1-Pyrroline-3-hydroxy-5-carboxylate. Hydroxyproline + NAD+ <=> L-1-Pyrroline-3-hydroxy-5-carboxylate + NADH + H+ (R03291, EC 1.5.1.2). Catalysed by pyrroline-5-carboxylate reductase: PYCR3, PYCR2, PYCR1.
  Hydroxyproline <=> L-1-Pyrroline-3-hydroxy-5-carboxylate. Hydroxyproline + NADP+ <=> L-1-Pyrroline-3-hydroxy-5-carboxylate + NADPH + H+ (R03293, EC 1.5.1.2). Catalysed by pyrroline-5-carboxylate reductase: PYCR3, PYCR2, PYCR1.
  Hydroxyproline <=> L-1-Pyrroline-3-hydroxy-5-carboxylate. Hydroxyproline + Quinone <=> L-1-Pyrroline-3-hydroxy-5-carboxylate + Hydroquinone (R03295, EC 1.5.5.3). Catalysed by hydroxyproline dehydrogenase: PRODH2 (118839038).
  alpha-D-Ribose 1-phosphate <=> D-Ribose 5-phosphate (R01057, EC 5.4.2.2, 5.4.2.7). Catalysed by phosphoglucomutase: PGM1; phosphoglucomutase / phosphopentomutase: PGM2.
  UMP <=> UTP. UTP + H2O <=> UMP + Diphosphate (R00662, EC 3.6.1.9). Catalysed by ectonucleotide pyrophosphatase/phosphodiesterase family member 1/3: ENPP1, ENPP3.
  UMP <=> Uridine. UMP + H2O <=> Uridine + Orthophosphate (R00963, EC 3.1.3.5). Catalysed by 5'-nucleotidase: NT5C2, NT5M, NT5C1A, NT5DC4, NT5C1B, 118843321, NT5C; 5'-nucleotidase: NT5E.
  UMP <=> Uridine. UTP + Uridine <=> UDP + UMP (R00967). Catalysed by uridine kinase: UCKL1, UCK1, UCK2.
  UMP <=> Uridine. GTP + Uridine <=> GDP + UMP (R00968, EC 2.7.1.48). Catalysed by uridine kinase: UCKL1, UCK1, UCK2.
  UMP <=> Uridine. ITP + Uridine <=> IDP + UMP (R00970). Catalysed by uridine kinase: UCKL1, UCK1, UCK2.
  UMP <=> Uridine. dGTP + Uridine <=> dGDP + UMP (R01880). Catalysed by uridine kinase: UCKL1, UCK1, UCK2.
  UMP <=> Uridine. dTTP + Uridine <=> dTDP + UMP (R02097). Catalysed by uridine kinase: UCKL1, UCK1, UCK2.
  UMP <=> Uridine. dCTP + Uridine <=> dCDP + UMP (R02327). Catalysed by uridine kinase: UCKL1, UCK1, UCK2.
  UMP <=> Uridine. dUTP + Uridine <=> dUDP + UMP (R02332). Catalysed by uridine kinase: UCKL1, UCK1, UCK2.
  Riboflavin <=> FMN. FMN + H2O <=> Riboflavin + Orthophosphate (R00548, EC 3.1.3.2). Catalysed by tartrate-resistant acid phosphatase type 5: ACP5 (118833504); low molecular weight phosphotyrosine protein phosphatase: 118829019, 118831745, ACP1, 118848553, 118848861, 118858078; lysosomal acid phosphatase: ACP2 (118853235).
  FAD <=> FMN. FAD + H2O <=> AMP + FMN (R00160, EC 3.6.1.9). Catalysed by ectonucleotide pyrophosphatase/phosphodiesterase family member 1/3: ENPP1, ENPP3.
  Thiamin diphosphate <=> Thiamin monophosphate. Thiamin diphosphate + H2O <=> Thiamin monophosphate + Orthophosphate (R00615, EC 3.6.1.15). Catalysed by nucleoside-triphosphatase: NTPCR.
  Thiamin diphosphate <=> Thiamin triphosphate. Thiamin triphosphate + H2O <=> Thiamin diphosphate + Orthophosphate (R00618, EC 3.6.1.28). Catalysed by thiamine-triphosphatase: THTPA (118828905).
  Thiamin diphosphate <=> Thiamin triphosphate. Thiamin diphosphate + ADP <=> Thiamin triphosphate + AMP (R11319, EC 2.7.4.3). Catalysed by adenylate kinase: 118832584, AK2, AK7, AK1, AK8, AK5, AK4.
  1-Phosphatidyl-D-myo-inositol <=> Inositol 1-phosphate. 1-Phosphatidyl-D-myo-inositol + H2O <=> Inositol 1-phosphate + 1,2-Diacyl-sn-glycerol (R03332, EC 3.1.4.11). Catalysed by phosphatidylinositol phospholipase C, gamma-1: PLCG1; phosphatidylinositol phospholipase C, delta: PLCD1, PLCD3, PLCD4; phosphatidylinositol phospholipase C, beta: PLCB2, PLCB1, PLCB4, PLCB3; phosphatidylinositol phospholipase C, gamma-2: PLCG2; phosphatidylinositol phospholipase C, epsilon: PLCE1; phosphatidylinositol phospholipase C, zeta: PLCZ1; phosphatidylinositol phospholipase C, eta: PLCH2, PLCH1.
  Inositol 1-phosphate <=> myo-Inositol. Inositol 1-phosphate + H2O <=> myo-Inositol + Orthophosphate (R01185, EC 3.1.3.25). Catalysed by myo-inositol-1(or 4)-monophosphatase: IMPA1, IMPA2.
  myo-Inositol + CDP-diacylglycerol <=> 1-Phosphatidyl-D-myo-inositol. CDP-diacylglycerol + myo-Inositol <=> CMP + 1-Phosphatidyl-D-myo-inositol (R01802, EC 2.7.8.11). Catalysed by CDP-diacylglycerol--inositol 3-phosphatidyltransferase: CDIPT (118831362).
  1-Phosphatidyl-D-myo-inositol <=> 1-Phosphatidyl-1D-myo-inositol 3-phosphate. ATP + 1-Phosphatidyl-D-myo-inositol <=> ADP + 1-Phosphatidyl-1D-myo-inositol 3-phosphate (R03362, EC 2.7.1.137, 2.7.1.154). Catalysed by phosphatidylinositol 3-kinase: PIK3C3 (118857205); phosphatidylinositol-4-phosphate 3-kinase: PIK3C2B (118847505), PIK3C2A (118852978).
  1-Phosphatidyl-D-myo-inositol <=> 1-Phosphatidyl-1D-myo-inositol 3-phosphate. 1-Phosphatidyl-1D-myo-inositol 3-phosphate + H2O <=> 1-Phosphatidyl-D-myo-inositol + Orthophosphate (R03363, EC 3.1.3.64, 3.1.3.67). Catalysed by myotubularin: MTM1 (118832730); phosphatidylinositol-3,4,5-trisphosphate 3-phosphatase and dual-specificity protein phosphatase PTEN: PTEN (118828606), 118828729.
  1-Phosphatidyl-D-myo-inositol <=> 1-Phosphatidyl-1D-myo-inositol 4-phosphate. 1-Phosphatidyl-1D-myo-inositol 4-phosphate + H2O <=> 1-Phosphatidyl-D-myo-inositol + Orthophosphate (R11680, EC 3.1.3.-). Catalysed by phosphatidylinositol 4-phosphatase: SACM1L (118850404); phosphatidylinositol 4-phosphatase: INPP5F (118828569).
  1-Phosphatidyl-1D-myo-inositol 4-phosphate <=> 1-Phosphatidyl-D-myo-inositol 4,5-bisphosphate. 1-Phosphatidyl-D-myo-inositol 4,5-bisphosphate + H2O <=> 1-Phosphatidyl-1D-myo-inositol 4-phosphate + Orthophosphate (R04404, EC 3.1.3.36). Catalysed by inositol polyphosphate 5-phosphatase INPP5B/F: 118829544, OCRL (118832752), INPP5B (118838275); inositol polyphosphate 5-phosphatase INPP5E: INPP5E (118843553); synaptojanin: SYNJ1 (118835878), SYNJ2 (118856676).
  1-Phosphatidyl-1D-myo-inositol 4-phosphate <=> 1-Phosphatidyl-1D-myo-inositol 3,4-bisphosphate. ATP + 1-Phosphatidyl-1D-myo-inositol 4-phosphate <=> ADP + 1-Phosphatidyl-1D-myo-inositol 3,4-bisphosphate (R05795, EC 2.7.1.154). Catalysed by phosphatidylinositol-4-phosphate 3-kinase: PIK3C2B, PIK3C2A.
  1-Phosphatidyl-1D-myo-inositol 3,4-bisphosphate <=> 1-Phosphatidyl-1D-myo-inositol 3-phosphate. 1-Phosphatidyl-1D-myo-inositol 3,4-bisphosphate + H2O <=> 1-Phosphatidyl-1D-myo-inositol 3-phosphate + Orthophosphate (R07299, EC 3.1.3.66). Catalysed by inositol polyphosphate-4-phosphatase: INPP4A, INPP4B.
  (GlcN)1 (Ino-P)1 <=> 6-(alpha-D-glucosaminyl)-1D-myo-inositol. G00144 + H2O <=> 6-(alpha-D-glucosaminyl)-1D-myo-inositol + Phosphatidate (R06623, EC 3.1.4.50). Catalysed by glycosylphosphatidylinositol phospholipase D: GPLD1 (118850498).
  (GlcN)1 (Ino(acyl)-P)1 (Man)3 (EtN)1 (P)1 <=> (GlcN)1 (Ino(acyl)-P)1 (Man)4 (EtN)1 (P)1. Dolichyl phosphate D-mannose + G00149 <=> Dolichyl phosphate + G00140 (R07129, EC 2.4.1.-). Catalysed by GPI mannosyltransferase 4: PIGZ (118846287).
  (GlcN)1 (Ino(acyl)-P)1 (Man)4 (EtN)1 (P)1 <=> (GlcN)1 (Ino(acyl)-P)1 (Man)4 (EtN)2 (P)2. Phosphatidylethanolamine + G00140 <=> 1,2-Diacyl-sn-glycerol + G00141 (R05923, EC 2.7.-.-). Catalysed by GPI ethanolamine phosphate transferase 2/3 subunit F: PIGF; GPI ethanolamine phosphate transferase 3 subunit O: PIGO.
  (GlcN)1 (Ino(acyl)-P)1 (Man)4 (EtN)2 (P)2 <=> (GlcN)1 (Ino(acyl)-P)1 (Man)4 (EtN)3 (P)3. Phosphatidylethanolamine + G00141 <=> 1,2-Diacyl-sn-glycerol + G00151 (R05924, EC 2.7.-.-). Catalysed by GPI ethanolamine phosphate transferase 2/3 subunit F: PIGF; ethanolamine phosphate transferase 2 subunit G: PIGG.
  Menaquinone <=> Menaquinol. Menaquinone + H+ + NADH <=> Menaquinol + NAD+ (R02964, EC 1.6.5.2). Catalysed by NAD(P)H dehydrogenase (quinone): NQO1 (118843075).
  2-Polyprenyl-6-methoxyphenol <=> 2-Polyprenyl-6-methoxy-1,4-benzoquinone. 2-Polyprenyl-6-methoxyphenol + Oxygen <=> 2-Polyprenyl-6-methoxy-1,4-benzoquinone + H2O (R08773, EC 1.14.13.-). Catalysed by 4-hydroxy-3-polyprenylbenzoate 5-hydroxylase / 2-methoxy-6-polyprenylphenol 4-hydroxylase: COQ6.
  2-Polyprenyl-6-methoxy-1,4-benzoquinone <=> 2-Polyprenyl-3-methyl-6-methoxy-1,4-benzoquinone. 2-Polyprenyl-6-methoxy-1,4-benzoquinone + S-Adenosyl-L-methionine <=> 2-Polyprenyl-3-methyl-6-methoxy-1,4-benzoquinone + S-Adenosyl-L-homocysteine (R08774). Catalysed by 2-methoxy-6-polyprenyl-1,4-benzoquinol methylase: COQ5.
  2-Polyprenyl-3-methyl-6-methoxy-1,4-benzoquinone <=> 2-Polyprenyl-3-methyl-5-hydroxy-6-methoxy-1,4-benzoquinone. 2-Polyprenyl-3-methyl-6-methoxy-1,4-benzoquinone + Reduced acceptor + Oxygen <=> 2-Polyprenyl-3-methyl-5-hydroxy-6-methoxy-1,4-benzoquinone + Acceptor + H2O (R08775, EC 1.14.13.-). Catalysed by 3-demethoxyubiquinol 3-hydroxylase: 118833842, COQ7.
  L-Homocysteine <=> L-Methionine. S-Methyl-L-methionine + L-Homocysteine <=> 2 L-Methionine (R11063, EC 2.1.1.10). Catalysed by homocysteine S-methyltransferase: 118852977.
  UDP-glucose <=> D-Glucose 1-phosphate. UDP-glucose + H2O <=> UMP + D-Glucose 1-phosphate (R00287, EC 3.6.1.9). Catalysed by ectonucleotide pyrophosphatase/phosphodiesterase family member 1/3: ENPP1, ENPP3.
  Sucrose <=> D-Glucose + D-Fructose. Sucrose + H2O <=> D-Fructose + D-Glucose (R00801, EC 3.2.1.10, 3.2.1.20, 3.2.1.48). Catalysed by sucrase-isomaltase: SI; lysosomal alpha-glucosidase: 118833896, GAA (118848075); neutral alpha-glucosidase C: GANC (118830135).
  D-Glucose 1-phosphate <=> alpha-D-Glucose 1,6-bisphosphate. 3-Phospho-D-glyceroyl phosphate + D-Glucose 1-phosphate <=> 3-Phospho-D-glycerate + alpha-D-Glucose 1,6-bisphosphate (R01660, EC 2.7.1.106). Catalysed by glucose-1,6-bisphosphate synthase: PGM2L1 (118836016).
  alpha,alpha-Trehalose <=> D-Glucose. alpha,alpha-Trehalose + H2O <=> 2 D-Glucose (R00010, EC 3.2.1.28). Catalysed by alpha,alpha-trehalase: TREH (118837989).
  Cellobiose <=> D-Glucose. Cellobiose + H2O <=> 2 D-Glucose (R00306, EC 3.2.1.21). Catalysed by beta-glucosidase: 118853549.
  Cellodextrin <=> Cellobiose. Cellodextrin + (n-2) H2O <=> (n-2) D-Glucose + Cellobiose (R02887, EC 3.2.1.21). Catalysed by beta-glucosidase: 118853549.
  beta-D-Glucoside <=> D-Glucose. beta-D-Glucoside + H2O <=> D-Glucose + ROH (R03527, EC 3.2.1.21). Catalysed by beta-glucosidase: 118853549.
  UDP-glucuronate <=> D-Glucuronate. UDP-glucuronate + H2O <=> UDP + D-Glucuronate (R08615, EC 2.4.1.17). Catalysed by glucuronosyltransferase: 118856157, 118856505, 118856506.
  D-Glucuronolactone <=> D-Glucarate. D-Glucuronolactone + NAD+ + 2 H2O <=> D-Glucarate + NADH + H+ (R02957, EC 1.2.1.3). Catalysed by aldehyde dehydrogenase (NAD+): ALDH1B1, ALDH16A1, ALDH2, ALDH3A2; aldehyde dehydrogenase family 9 member A1: ALDH9A1; aldehyde dehydrogenase family 7 member A1: ALDH7A1.
  (GlcNAc)3 (Man)3 (Asn)1 <=> (GlcNAc)3 (LFuc)1 (Man)3 (Asn)1. GDP-L-fucose + G00014 <=> GDP + G10770 (R09319, EC 2.4.1.68). Catalysed by glycoprotein 6-alpha-L-fucosyltransferase: FUT8.
  (Gal)1 (GlcNAc)3 (LFuc)1 (Man)3 (Asn)1 <=> (Gal)1 (GlcNAc)2 (LFuc)1 (Man)3 (Asn)1. G13057 + H2O <=> N-Acetyl-D-glucosamine + G13058 (R09323, EC 3.2.1.52). Catalysed by hexosaminidase: 118830648, HEXD (118856124).
  Indole-3-acetaldehyde <=> Indole-3-acetate. Indole-3-acetaldehyde + NAD+ + H2O <=> Indole-3-acetate + NADH + H+ (R02678, EC 1.2.1.3). Catalysed by aldehyde dehydrogenase (NAD+): ALDH1B1, ALDH16A1, ALDH2, ALDH3A2; aldehyde dehydrogenase family 9 member A1: ALDH9A1; aldehyde dehydrogenase family 7 member A1: ALDH7A1.
  L-Tryptophan <=> Indolepyruvate. L-Tryptophan + H2O + Oxygen <=> Indolepyruvate + Ammonia + Hydrogen peroxide (R00677, EC 1.4.3.2). Catalysed by L-amino-acid oxidase: 118835483, IL4I1, 118836462, 118857902.
  L-Formylkynurenine <=> Formylanthranilate. L-Formylkynurenine + H2O <=> Formylanthranilate + L-Alanine (R03936, EC 3.7.1.3). Catalysed by kynureninase: KYNU.
  Formylanthranilate <=> Anthranilate. Formylanthranilate + H2O <=> Formate + Anthranilate (R00988, EC 3.5.1.9). Catalysed by arylformamidase: AFMID.
  Anthranilate <=> L-Kynurenine. L-Kynurenine + H2O <=> Anthranilate + L-Alanine (R00987, EC 3.7.1.3). Catalysed by kynureninase: KYNU.
  L-Kynurenine <=> 4-(2-Aminophenyl)-2,4-dioxobutanoate. L-Kynurenine + 2-Oxoglutarate <=> 4-(2-Aminophenyl)-2,4-dioxobutanoate + L-Glutamate (R01956, EC 2.6.1.7). Catalysed by kynurenine---oxoglutarate transaminase / cysteine-S-conjugate beta-lyase / glutamine---phenylpyruvate transaminase: KYAT1, KYAT3; kynurenine/2-aminoadipate aminotransferase: AADAT.
  3-Hydroxyanthranilate <=> Cinnavalininate. 2 3-Hydroxyanthranilate + 4 Oxygen <=> Cinnavalininate + 2 Superoxide + 2 Hydrogen peroxide + 2 H+ (R02670, EC 1.11.1.6). Catalysed by catalase: CAT.
  Nicotinate D-ribonucleotide <=> Nicotinate. Nicotinate D-ribonucleotide + Diphosphate + ADP + Orthophosphate <=> Nicotinate + 5-Phospho-alpha-D-ribose 1-diphosphate + ATP + H2O + H+ (R01724, EC 6.3.4.21). Catalysed by nicotinate phosphoribosyltransferase: NAPRT (118845930).
  Nicotinamide <=> 1-Methylnicotinamide. S-Adenosyl-L-methionine + Nicotinamide + H+ <=> S-Adenosyl-L-homocysteine + 1-Methylnicotinamide (R01269, EC 2.1.1.1). Catalysed by nicotinamide N-methyltransferase: 118838397, 118840443.
  1-Methylnicotinamide <=> N1-Methyl-4-pyridone-5-carboxamide. 1-Methylnicotinamide + Oxygen + H2O <=> N1-Methyl-4-pyridone-5-carboxamide + Hydrogen peroxide + H+ (R04085, EC 1.2.3.1). Catalysed by aldehyde oxidase: 118837800, 118837834, 118837935, 118847145.
  1-Methylnicotinamide <=> N1-Methyl-2-pyridone-5-carboxamide. 1-Methylnicotinamide + Oxygen + H2O <=> N1-Methyl-2-pyridone-5-carboxamide + Hydrogen peroxide + H+ (R08408, EC 1.2.3.1). Catalysed by aldehyde oxidase: 118837800, 118837834, 118837935, 118847145.
  Nicotinate D-ribonucleotide <=> Deamino-NAD+. Deamino-NAD+ + H2O <=> AMP + Nicotinate D-ribonucleotide (R03004, EC 3.6.1.22, 3.6.1.9). Catalysed by ectonucleotide pyrophosphatase/phosphodiesterase family member 1/3: ENPP1, ENPP3; NAD+ diphosphatase: NUDT13 (118830139), NUDT12 (118830424).
  Nicotinate D-ribonucleotide <=> Nicotinate D-ribonucleoside. Nicotinate D-ribonucleotide + H2O <=> Nicotinate D-ribonucleoside + Orthophosphate (R03346, EC 3.1.3.5). Catalysed by 5'-nucleotidase: NT5C2, NT5M, NT5C1A, NT5DC4, NT5C1B, 118843321, NT5C; 5'-nucleotidase: NT5E.
  Nicotinate D-ribonucleoside <=> Nicotinate. Nicotinate D-ribonucleoside + Orthophosphate <=> Nicotinate + alpha-D-Ribose 1-phosphate + H+ (R02295, EC 2.4.2.1). Catalysed by purine-nucleoside phosphorylase: PNP, 118828654.
  Nicotinate D-ribonucleotide <=> Nicotinate D-ribonucleoside. Nicotinate D-ribonucleotide + ADP <=> Nicotinate D-ribonucleoside + ATP (R03347, EC 2.7.1.173). Catalysed by nicotinamide/nicotinate riboside kinase: NMRK1 (118833657), NMRK2 (118855119).
  NAD+ <=> Nicotinamide. NAD+ + H2O <=> Nicotinamide + ADP-ribose (R00102, EC 3.2.2.6). Catalysed by ADP-ribosyl cyclase 1: CD38 (118853509); ADP-ribosyl cyclase 2: BST1 (118855327); NAD(+) hydrolase SARM1: SARM1 (118857370).
  NAD+ <=> NADP+. ATP + NAD+ <=> ADP + NADP+ (R00104, EC 2.7.1.23). Catalysed by NAD+ kinase: NADK (118836081), NADK2 (118849630).
  NAD+ <=> Nicotinamide. NAD+ + Histone N6-acetyl-L-lysine + H2O <=> Nicotinamide + Histone-L-lysine + O-Acetyl-ADP-ribose + H+ (R10633, EC 2.3.1.286). Catalysed by NAD-dependent protein deacetylase sirtuin 1: SIRT1 (118830255); NAD-dependent protein deacetylase sirtuin 2: SIRT2 (118839160); NAD-dependent protein deacetylase sirtuin 3: SIRT3 (118855396); NAD-dependent protein deacetylase/lipoamidase sirtuin 4: SIRT4 (118842751); NAD-dependent protein deacetylase sirtuin 5: SIRT5 (118830211), 118831956; NAD-dependent protein deacetylase sirtuin 6: SIRT6 (118842528); NAD-dependent protein deacetylase sirtuin 7: SIRT7 (118848682).
  NAD+ <=> Nicotinamide. NAD+ + Protein N6-acetyl-L-lysine + H2O <=> Nicotinamide + Protein lysine + O-Acetyl-ADP-ribose + H+ (R10634, EC 2.3.1.286). Catalysed by NAD-dependent protein deacetylase sirtuin 1: SIRT1; NAD-dependent protein deacetylase sirtuin 2: SIRT2; NAD-dependent protein deacetylase sirtuin 3: SIRT3; NAD-dependent protein deacetylase/lipoamidase sirtuin 4: SIRT4; NAD-dependent protein deacetylase sirtuin 5: SIRT5, 118831956; NAD-dependent protein deacetylase sirtuin 6: SIRT6; NAD-dependent protein deacetylase sirtuin 7: SIRT7.
  NAD+ <=> NADP+. NADPH + NAD+ + H+ <=> NADP+ + NADH + H+ (R13176, EC 7.1.1.1). Catalysed by proton-translocating NAD(P)+ transhydrogenase: NNT (118850399).
  dGDP <=> dGTP. dGTP + Pyruvate <=> dGDP + Phosphoenolpyruvate (R01858, EC 2.7.1.40). Catalysed by pyruvate kinase: PKM; pyruvate kinase isozymes R/L: PKLR.
  dGDP <=> dGMP. ATP + dGMP <=> ADP + dGDP (R02090, EC 2.7.4.8). Catalysed by guanylate kinase: GUK1.
  dCDP <=> dCMP. ATP + dCMP <=> ADP + dCDP (R01665, EC 2.7.4.14). Catalysed by UMP-CMP kinase: CMPK1; UMP-CMP kinase 2, mitochondrial: CMPK2.
  dCDP <=> dCMP. dCDP + H2O <=> dCMP + Orthophosphate (R01667, EC 3.6.1.12). Catalysed by dCTP diphosphatase: DCTPP1.
  Links Enzyme N6-(lipoyl)lysine + 4-Methyl-2-oxopentanoate and [Dihydrolipoyllysine-residue (2-methylpropanoyl)transferase] S-(3-methylbutanoyl)dihydrolipoyllysine. 4-Methyl-2-oxopentanoate + Enzyme N6-(lipoyl)lysine <=> [Dihydrolipoyllysine-residue (2-methylpropanoyl)transferase] S-(3-methylbutanoyl)dihydrolipoyllysine + CO2 (R01702, EC 1.2.4.4). Catalysed by 2-oxoisovalerate dehydrogenase E1 component subunit alpha: BCKDHA; 2-oxoisovalerate dehydrogenase E1 component subunit beta: BCKDHB.
  L-Arginine <=> N(omega)-Hydroxyarginine. L-Arginine + Oxygen + NADPH + H+ <=> N(omega)-Hydroxyarginine + NADP+ + H2O (R00558, EC 1.14.13.39). Catalysed by nitric-oxide synthase, brain: NOS1 (118833681); nitric-oxide synthase, inducible: NOS2 (118857476); nitric-oxide synthase, endothelial: NOS3 (118852152).
  N(omega)-Hydroxyarginine <=> Nitric oxide. NADPH + 2 N(omega)-Hydroxyarginine + 2 Oxygen + H+ <=> NADP+ + 2 Nitric oxide + 2 L-Citrulline + 2 H2O (R00111, EC 1.14.13.39). Catalysed by nitric-oxide synthase, brain: NOS1; nitric-oxide synthase, inducible: NOS2; nitric-oxide synthase, endothelial: NOS3.
  4-Guanidinobutanoate <=> 4-Aminobutanoate. L-Arginine + 4-Aminobutanoate <=> L-Ornithine + 4-Guanidinobutanoate (R01989, EC 2.1.4.1). Catalysed by glycine amidinotransferase: GATM.
  4-Aminobutanoate <=> Homocarnosine. ATP + L-Histidine + 4-Aminobutanoate <=> ADP + Orthophosphate + Homocarnosine (R01991, EC 6.3.2.11). Catalysed by carnosine synthase: CARNS1.
  4-Aminobutanoate <=> Homocarnosine. Homocarnosine + H2O <=> 4-Aminobutanoate + L-Histidine (R01992, EC 3.4.13.18, 3.4.13.20). Catalysed by beta-Ala-His dipeptidase: CNDP1, 118837260; cytosolic nonspecific dipeptidase: CNDP2.
  4-Guanidinobutanoate <=> 4-Aminobutanoate. 4-Guanidinobutanoate + H2O <=> 4-Aminobutanoate + Urea (R01990, EC 3.5.3.7). Catalysed by taurocyamine/4-guanidinobutanoate/3-guanidinopropanoate hydrolase: AGMAT (118839722).
  D-Arginine <=> 5-Guanidino-2-oxopentanoate. D-Arginine + H2O + Oxygen <=> 5-Guanidino-2-oxopentanoate + Ammonia + Hydrogen peroxide (R02923, EC 1.4.3.3). Catalysed by D-amino-acid oxidase: DAO.
  L-Citrulline <=> L-Arginine. 2 L-Arginine + 4 Oxygen + 3 NADPH + 3 H+ <=> 2 Nitric oxide + 2 L-Citrulline + 3 NADP+ + 4 H2O (R00557, EC 1.14.13.39). Catalysed by nitric-oxide synthase, brain: NOS1; nitric-oxide synthase, inducible: NOS2; nitric-oxide synthase, endothelial: NOS3.
  Pyridoxal phosphate <=> Pyridoxamine phosphate. Pyridoxamine phosphate + H2O + Oxygen <=> Pyridoxal phosphate + Ammonia + Hydrogen peroxide (R00277, EC 1.4.3.5). Catalysed by pyridoxamine 5'-phosphate oxidase: PNPO.
  Pyridoxamine phosphate <=> Pyridoxamine. ATP + Pyridoxamine <=> ADP + Pyridoxamine phosphate (R02493, EC 2.7.1.35). Catalysed by pyridoxine kinase: PDXK.
  Pyridoxamine phosphate <=> Pyridoxamine. Pyridoxamine + Orthophosphate <=> Pyridoxamine phosphate + H2O (R02494, EC 3.1.3.74). Catalysed by pyridoxal phosphatase: PDXP; pyridoxal phosphate phosphatase PHOSPHO2: PHOSPHO2.
  D-Gluconic acid <=> 6-Phospho-D-gluconate. ATP + D-Gluconic acid <=> ADP + 6-Phospho-D-gluconate (R01737, EC 2.7.1.12). Catalysed by gluconokinase: IDNK (118831352).
  Tryptamine <=> Indole-3-acetaldehyde. Tryptamine + H2O + Oxygen <=> Indole-3-acetaldehyde + Ammonia + Hydrogen peroxide (R02173, EC 1.4.3.22, 1.4.3.4). Catalysed by monoamine oxidase: 118836143, MAOA; diamine oxidase: AOC1 (118852055).
  Pregnenolone <=> 3beta-Hydroxypregn-5-en-20-one sulfate. Pregnenolone + Sulfate <=> 3beta-Hydroxypregn-5-en-20-one sulfate + H2O (R08942, EC 3.1.6.2). Catalysed by steryl-sulfatase: STS.
  Pregnenolone <=> 3beta-Hydroxypregn-5-en-20-one sulfate. Pregnenolone + 3'-Phosphoadenylyl sulfate <=> 3beta-Hydroxypregn-5-en-20-one sulfate + Adenosine 3',5'-bisphosphate (R08978, EC 2.8.2.2). Catalysed by alcohol sulfotransferase: SULT2B1.
  17alpha-Hydroxyprogesterone <=> Androstenedione. 17alpha-Hydroxyprogesterone + [Reduced NADPH---hemoprotein reductase] + Oxygen <=> Androstenedione + Acetate + [Oxidized NADPH---hemoprotein reductase] + H2O (R08518, EC 1.14.14.32). Catalysed by steroid 17alpha-monooxygenase / 17alpha-hydroxyprogesterone deacetylase: 118828459.
  Androstenedione <=> 11beta-Hydroxyandrost-4-ene-3,17-dione. 2 Reduced adrenal ferredoxin + Androstenedione + Oxygen + 2 H+ <=> 11beta-Hydroxyandrost-4-ene-3,17-dione + 2 Oxidized adrenal ferredoxin + H2O (R02725, EC 1.14.15.4). Catalysed by steroid 11beta-monooxygenase: 118833874.
  11beta-Hydroxyandrost-4-ene-3,17-dione <=> Adrenosterone. 11beta-Hydroxyandrost-4-ene-3,17-dione + NADP+ <=> Adrenosterone + NADPH + H+ (R04758, EC 1.1.1.146). Catalysed by corticosteroid 11-beta-dehydrogenase isozyme 1: HSD11B1.
  Androstenedione <=> 5alpha-Androstane-3,17-dione. 5alpha-Androstane-3,17-dione + NADP+ <=> Androstenedione + NADPH + H+ (R10242, EC 1.3.1.22). Catalysed by 3-oxo-5-alpha-steroid 4-dehydrogenase 1: SRD5A1; 3-oxo-5-alpha-steroid 4-dehydrogenase 2: SRD5A2; 3-oxo-5-alpha-steroid 4-dehydrogenase 3 / polyprenol reductase: SRD5A3.
  5alpha-Androstane-3,17-dione <=> Dihydrotestosterone. 5alpha-Androstane-3,17-dione + NADPH + H+ <=> Dihydrotestosterone + NADP+ (R13220, EC 1.1.1.64). Catalysed by testosterone 17beta-dehydrogenase (NADP+): HSD17B3.
  Androsterone <=> 5alpha-Androstane-3,17-dione. Androsterone + NAD+ <=> 5alpha-Androstane-3,17-dione + NADH + H+ (R02476, EC 1.1.1.239, 1.1.1.-). Catalysed by 17beta-estradiol 17-dehydrogenase / all-trans-retinol dehydrogenase (NAD+) / 3alpha(17beta)-hydroxysteroid dehydrogenase (NAD+): 118851597; 11-cis-retinol dehydrogenase / 3alpha-hydroxysteroid dehydrogenase: RDH5; retinol dehydrogenase / 3alpha-hydroxysteroid dehydrogenase: DHRS9.
  Androsterone <=> Androsterone glucuronide. Androsterone + UDP-glucuronate <=> Androsterone glucuronide + UDP (R02478, EC 2.4.1.17). Catalysed by glucuronosyltransferase: 118856157, 118856505, 118856506.
  Progesterone <=> 5beta-Pregnane-3,20-dione. 5beta-Pregnane-3,20-dione + Acceptor <=> Progesterone + Reduced acceptor (R02215, EC 1.3.99.6). Catalysed by 3-oxo-5-beta-steroid 4-dehydrogenase: AKR1D1.
  Progesterone <=> 11beta-Hydroxyprogesterone. Progesterone + 2 Reduced ferredoxin + Oxygen + 2 H+ <=> 11beta-Hydroxyprogesterone + 2 Oxidized ferredoxin + H2O (R02218, EC 1.14.15.4). Catalysed by steroid 11beta-monooxygenase: 118833874.
  11beta-Hydroxyprogesterone <=> Corticosterone. 11beta-Hydroxyprogesterone + [Reduced NADPH---hemoprotein reductase] + Oxygen <=> Corticosterone + [Oxidized NADPH---hemoprotein reductase] + H2O (R03849, EC 1.14.14.16). Catalysed by steroid 21-monooxygenase: 118857989.
  Progesterone <=> 5beta-Pregnane-3,20-dione. Progesterone + NADPH + H+ <=> 5beta-Pregnane-3,20-dione + NADP+ (R02219, EC 1.3.1.3). Catalysed by 3-oxo-5-beta-steroid 4-dehydrogenase: AKR1D1.
  Dehydroepiandrosterone <=> Dehydroepiandrosterone sulfate. Dehydroepiandrosterone sulfate + H2O <=> Dehydroepiandrosterone + Sulfate (R03404, EC 3.1.6.2). Catalysed by steryl-sulfatase: STS.
  Dehydroepiandrosterone <=> Dehydroepiandrosterone sulfate. 3'-Phosphoadenylyl sulfate + Dehydroepiandrosterone <=> Adenosine 3',5'-bisphosphate + Dehydroepiandrosterone sulfate (R03405, EC 2.8.2.2). Catalysed by alcohol sulfotransferase: SULT2B1.
  Estrone <=> Estradiol-17beta. Estradiol-17beta + NAD+ <=> Estrone + NADH + H+ (R02352, EC 1.1.1.62). Catalysed by 17beta-estradiol 17-dehydrogenase: HSD17B1 (118845675); 17beta-estradiol 17-dehydrogenase / very-long-chain 3-oxoacyl-CoA reductase: 118838415, HSD17B12 (118854530); 17beta-estradiol 17-dehydrogenase / 3alpha(17beta)-hydroxysteroid dehydrogenase (NAD+): HSD17B2; 17beta-estradiol 17-dehydrogenase / all-trans-retinol dehydrogenase (NAD+) / 3alpha(17beta)-hydroxysteroid dehydrogenase (NAD+): 118851597; 17beta-estradiol 17-dehydrogenase / 3alpha(17beta)-hydroxysteroid dehydrogenase (NAD+) / 3-oxoacyl-[acyl-carrier protein] reductase alpha subunit: HSD17B8; 17beta-estradiol 17-dehydrogenase / 3beta-hydroxysteroid 3-dehydrogenase: HSD17B7.
  Estradiol-17beta <=> 19-Oxotestosterone. 19-Oxotestosterone + Oxygen + [Reduced NADPH---hemoprotein reductase] <=> Estradiol-17beta + Formate + [Oxidized NADPH---hemoprotein reductase] + H2O (R03087, EC 1.14.14.14). Catalysed by aromatase: 118829296.
  19-Oxotestosterone <=> 19-Hydroxytestosterone. 19-Hydroxytestosterone + [Reduced NADPH---hemoprotein reductase] + Oxygen <=> 19-Oxotestosterone + [Oxidized NADPH---hemoprotein reductase] + 2 H2O (R04761, EC 1.14.14.14). Catalysed by aromatase: 118829296.
  19-Hydroxytestosterone <=> Testosterone. Testosterone + [Reduced NADPH---hemoprotein reductase] + Oxygen <=> 19-Hydroxytestosterone + [Oxidized NADPH---hemoprotein reductase] + H2O (R02501, EC 1.14.14.14). Catalysed by aromatase: 118829296.
  Testosterone <=> Androstenediol. Testosterone + H+ + NADH <=> Androstenediol + NAD+ (R02499, EC 1.1.1.145, 5.3.3.1). Catalysed by 3beta-hydroxy-Delta5-steroid dehydrogenase / steroid Delta-isomerase: HSD3B2.
  Estradiol-17beta <=> Estriol. Estradiol-17beta + H+ + Oxygen + NADPH <=> Estriol + NADP+ + H2O (R03089, EC 1.14.14.1). Catalysed by cytochrome P450 family 1 subfamily A1: 118828075, 118828076.
  Estriol <=> 16alpha-Hydroxyestrone. Estriol + NAD+ <=> 16alpha-Hydroxyestrone + NADH + H+ (R04681, EC 1.1.1.62). Catalysed by 17beta-estradiol 17-dehydrogenase: HSD17B1; 17beta-estradiol 17-dehydrogenase / very-long-chain 3-oxoacyl-CoA reductase: 118838415, HSD17B12; 17beta-estradiol 17-dehydrogenase / 3alpha(17beta)-hydroxysteroid dehydrogenase (NAD+): HSD17B2; 17beta-estradiol 17-dehydrogenase / all-trans-retinol dehydrogenase (NAD+) / 3alpha(17beta)-hydroxysteroid dehydrogenase (NAD+): 118851597; 17beta-estradiol 17-dehydrogenase / 3alpha(17beta)-hydroxysteroid dehydrogenase (NAD+) / 3-oxoacyl-[acyl-carrier protein] reductase alpha subunit: HSD17B8; 17beta-estradiol 17-dehydrogenase / 3beta-hydroxysteroid 3-dehydrogenase: HSD17B7.
  Estriol <=> 16alpha-Hydroxyestrone. Estriol + NADP+ <=> 16alpha-Hydroxyestrone + NADPH + H+ (R04682, EC 1.1.1.62). Catalysed by 17beta-estradiol 17-dehydrogenase: HSD17B1; 17beta-estradiol 17-dehydrogenase / very-long-chain 3-oxoacyl-CoA reductase: 118838415, HSD17B12; 17beta-estradiol 17-dehydrogenase / 3alpha(17beta)-hydroxysteroid dehydrogenase (NAD+): HSD17B2; 17beta-estradiol 17-dehydrogenase / all-trans-retinol dehydrogenase (NAD+) / 3alpha(17beta)-hydroxysteroid dehydrogenase (NAD+): 118851597; 17beta-estradiol 17-dehydrogenase / 3alpha(17beta)-hydroxysteroid dehydrogenase (NAD+) / 3-oxoacyl-[acyl-carrier protein] reductase alpha subunit: HSD17B8; 17beta-estradiol 17-dehydrogenase / 3beta-hydroxysteroid 3-dehydrogenase: HSD17B7.
  Estrone <=> Estradiol-17beta. Estradiol-17beta + NADP+ <=> Estrone + NADPH + H+ (R02353, EC 1.1.1.62). Catalysed by 17beta-estradiol 17-dehydrogenase: HSD17B1; 17beta-estradiol 17-dehydrogenase / very-long-chain 3-oxoacyl-CoA reductase: 118838415, HSD17B12; 17beta-estradiol 17-dehydrogenase / 3alpha(17beta)-hydroxysteroid dehydrogenase (NAD+): HSD17B2; 17beta-estradiol 17-dehydrogenase / all-trans-retinol dehydrogenase (NAD+) / 3alpha(17beta)-hydroxysteroid dehydrogenase (NAD+): 118851597; 17beta-estradiol 17-dehydrogenase / 3alpha(17beta)-hydroxysteroid dehydrogenase (NAD+) / 3-oxoacyl-[acyl-carrier protein] reductase alpha subunit: HSD17B8; 17beta-estradiol 17-dehydrogenase / 3beta-hydroxysteroid 3-dehydrogenase: HSD17B7.
  Thymine <=> Thymidine. Thymidine + Orthophosphate <=> Thymine + 2-Deoxy-D-ribose 1-phosphate (R01570, EC 2.4.2.4). Catalysed by thymidine phosphorylase: TYMP (118849887).
  Thymidine <=> dTMP. ATP + Thymidine <=> ADP + dTMP (R01567, EC 2.7.1.21). Catalysed by thymidine kinase: TK2 (118843939), TK1 (118847536).

The pathway described above: Metabolic pathways - Trichosurus vulpecula (common brushtail)
KEGG pathway tvp01100
